AGORA2 Escherichia coli O104 H4 str Ec11 6006: Lipopolysaccharide biosynthesis
Organism: Escherichia coli O104 H4 str Ec11 6006
31 reactions and 32 genes.

1. Glucosyltransferase IV, reversible, EC 2.4.1.-
   phosphate + Sucrose <=> D-Fructose + D-Glucose 1-phosphate  (cytosol)
   Genes: WP_000810500.1
   MetaNetX MNXR79288

2. 3-deoxy-D-manno-octulosonic-acid 8-phosphate synthease, reversible, EC 2.5.1.55
   D-Arabinose 5-phosphate + H2O + Phosphoenolpyruvate <=> 3-Deoxy-D-manno-octulosonate 8-phosphate + phosphate  (cytosol)
   Genes: BAE67_RS22105
   MetaNetX MNXR3176

3. 3-deoxy-manno-octulosonate-8-phosphatase, EC 3.1.3.45
   H2O + 3-Deoxy-D-manno-octulosonate 8-phosphate => 3-Deoxy-D-manno-2-octulosonate + phosphate  (cytosol)
   Genes: BAE67_RS07880
   MetaNetX MNXR3175

4. 3-deoxy-manno-octulosonate cytidylyltransferase, EC 2.7.7.38
   CTP + 3-Deoxy-D-manno-2-octulosonate => CMP-3-deoxy-D-manno-octulosonate + Diphosphate  (cytosol)
   Genes: (WP_000011590.1 or BAE67_RS19825) or (BAE67_RS15730 or WP_000922446.1 or BAE67_RS23290)
   MetaNetX MNXR69298

5. 3-deoxy-D-manno-octulosonic acid transferase, EC 2.4.99.13
   CMP-3-deoxy-D-manno-octulosonate + KDO-lipid IV(A) <=> CMP + H+ + KDO(2)-lipid IV(A)  (cytosol)
   MetaNetX MNXR3620

6. Endotoxin Synthesis (lauroyl transferase), EC 2.3.1.-
   Dodecanoyl-ACP (n-C12:0ACP) + KDO(2)-lipid IV(A) => acyl carrier protein + KDO(2)-lipid IV(A) with laurate  (cytosol)
   Genes: BAE67_RS14260 or WP_000183365.1 or BAE67_RS26120 or BAE67_RS21380 or BAE67_RS03200
   MetaNetX MNXR37169

7. Endotoxin Synthesis (myristoyl transferase), EC 2.3.1.-
   KDO(2)-lipid IV(A) with laurate + Myristoyl-ACP (n-C14:0ACP) => acyl carrier protein + KDO(2)-lipid (A)  (cytosol)
   MetaNetX MNXR26675

8. heptosyltransferase I (LPS core synthesis), EC 2.4.1.-
   ADP-L-glycero-D-manno-heptose + KDO(2)-lipid (A) => ADP + H+ + heptosyl-kdo2-lipidA  (cytosol)
   Genes: BAE67_RS10175
   MetaNetX MNXR2941

9. heptosyltransferase II (LPS core synthesis), EC 2.4.1.-
   ADP-L-glycero-D-manno-heptose + heptosyl-kdo2-lipidA => ADP + H+ + heptosyl-heptosyl-kdo2-lipidA  (cytosol)
   Genes: BAE67_RS10170
   MetaNetX MNXR2942

10. LPS heptose kinase I (LPS core synthesis), EC 2.7.1.166
   ATP + heptosyl-heptosyl-kdo2-lipidA => ADP + H+ + phospho-heptosyl-heptosyl-kdo2-lipidA  (cytosol)
   Genes: BAE67_RS10205
   MetaNetX MNXR69227

11. heptosyltransferase III (LPS core synthesis), EC 2.4.1.-
   ADP-L-glycero-D-manno-heptose + phospho-heptosyl-heptosyl-kdo2-lipidA => ADP + H+ + heptosyl-phospho-heptosyl-heptosyl-kdo2-lipidA  (cytosol)
   Genes: BAE67_RS10215
   MetaNetX MNXR83108

12. LPS heptose kinase II (LPS core synthesis), EC 2.7.1.167
   ATP + heptosyl-phospho-heptosyl-heptosyl-kdo2-lipidA => ADP + H+ + phospho-heptosyl-phospho-heptosyl-heptosyl-kdo2-lipidA  (cytosol)
   Genes: BAE67_RS10195
   MetaNetX MNXR69228

13. 3-deoxy-D-manno-octulosonic acid transferase III (LPS core biosynthesis), EC 2.4.99.12
   CMP-3-deoxy-D-manno-octulosonate + phospho-heptosyl-phospho-heptosyl-heptosyl-kdo2-lipidA => CMP + H+ + kdo-phospho-heptosyl-phospho-heptosyl-heptosyl-kdo2-lipidA  (cytosol)
   MetaNetX MNXR69478

14. rhamnosyltransferase I (LPS core biosynthesis), EC 2.4.1.-
   dTDP-L-rhamnose + kdo-phospho-heptosyl-phospho-heptosyl-heptosyl-kdo2-lipidA => dTDP + H+ + inner core oligosaccharide lipid A (E coli)  (cytosol)
   MetaNetX MNXR94267

15. glucosyltransferase I (LPS core synthesis), EC 2.4.1.-
   inner core oligosaccharide lipid A (E coli) + UDPglucose => glucosyl-inner core oligosaccharide lipid A + H+ + UDP  (cytosol)
   Genes: BAE67_RS10210
   MetaNetX MNXR94192

16. galactosyltransferase I (LPS core synthesis), EC 2.4.1.-
   glucosyl-inner core oligosaccharide lipid A + UDPglucose => galactosyl-glucosyl-inner core oligosaccharide lipid A + H+ + UDP  (cytosol)
   MetaNetX MNXR69104

17. glucosyltransferase II (LPS core synthesis), EC 2.4.1.-
   galactosyl-glucosyl-inner core oligosaccharide lipid A + UDPglucose => glucosyl-galactosyl-glucosyl-inner core oligosaccharide lipid A + H+ + UDP  (cytosol)
   Genes: BAE67_RS10200
   MetaNetX MNXR69158

18. glucosyltransferase III (LPS core synthesis), EC 2.4.1.-
   glucosyl-galactosyl-glucosyl-inner core oligosaccharide lipid A + UDPglucose => glucosyl-glucosyl-galactosyl-glucosyl-inner core oligosaccharide lipid A + H+ + UDP  (cytosol)
   MetaNetX MNXR69159

19. heptosyltransferase IV (LPS core synthesis), EC 2.4.1.56
   ADP-L-glycero-D-manno-heptose + glucosyl-glucosyl-galactosyl-glucosyl-inner core oligosaccharide lipid A => ADP + core oligosaccharide lipid A + H+  (cytosol)
   Genes: BAE67_RS10185
   MetaNetX MNXR83109

20. 3-deoxy-D-manno-octulosonic acid transferase, EC 2.4.99.12
   CMP-3-deoxy-D-manno-octulosonate + 2,3,23-Tetrakis(beta-hydroxymyristoyl)-D-glucosaminyl-1,6-beta-D-glucosamine 1,4-bisphosphate => CMP + H+ + KDO-lipid IV(A)  (cytosol)
   MetaNetX MNXR3619

21. sedoheptulose 7-phosphate isomerase (reversible), EC 5.3.1.-
   Sedoheptulose 7-phosphate <=> D-Glycero-D-manno-heptose 7-phosphate  (cytosol)
   MetaNetX MNXR19002

22. D-glycero-D-manno-heptose 7-phosphate kinase, EC 2.7.1.167, 2.7.7.70
   ATP + D-Glycero-D-manno-heptose 7-phosphate => ADP + D-Glycero-D-manno-heptose 1,7-bisphosphate + H+  (cytosol)
   MetaNetX MNXR58824

23. D-glycero-D-manno-heptose 1,7-bisphosphate phosphatase, EC 3.1.3.82, 3.1.3.83
   D-Glycero-D-manno-heptose 1,7-bisphosphate + H2O => D-Glycero-D-manno-heptose 1-phosphate + phosphate  (cytosol)
   Genes: BAE67_RS15870 or WP_001299673.1
   MetaNetX MNXR2786

24. D-glycero-D-manno-hepose 1-phosphate adenyltransferase, EC 2.7.1.167, 2.7.7.70
   ATP + D-Glycero-D-manno-heptose 1-phosphate + H+ => ADP-D-glycero-D-manno-heptose + Diphosphate  (cytosol)
   MetaNetX MNXR74523

25. ADP-D-glycero-D-manno-heptose epimerase, EC 5.1.3.20
   ADP-D-glycero-D-manno-heptose => ADP-L-glycero-D-manno-heptose  (cytosol)
   Genes: BAE67_RS10165
   MetaNetX MNXR74422

26. dTDP-4-dehydrorhamnose reductase, reversible, EC 1.1.1.133
   dTDP-4-dehydro-6-deoxy-L-mannose(2-) + H+ + NADPH <=> dTDP-L-rhamnose + NADP+  (cytosol)
   MetaNetX MNXR69950

27. UDP-3-O-acetylglucosamine deacetylase, EC 3.5.1.108
   H2O + UDP-3-O-(3-hydroxytetradecanoyl)-N-acetylglucosamine => Acetate + UDP-3-O-(3-hydroxytetradecanoyl)-D-glucosamine  (cytosol)
   Genes: BAE67_RS15340 or WP_000595482.1
   MetaNetX MNXR56025

28. UDP-3-O-(3-hydroxymyristoyl)glucosamine acyltransferase, EC 2.3.1.191
   (R)-3-Hydroxytetradecanoyl-[acyl-carrier protein] + UDP-3-O-(3-hydroxytetradecanoyl)-D-glucosamine => acyl carrier protein + H+ + UDP-2,3-bis(3-hydroxytetradecanoyl)glucosamine  (cytosol)
   Genes: BAE67_RS15750
   MetaNetX MNXR38093

29. Lipid A disaccaride synthase, EC 2.4.1.182
   2,3-Bis(3-hydroxytetradecanoyl)-beta-D-glucosaminyl 1-phosphate + UDP-2,3-bis(3-hydroxytetradecanoyl)glucosamine => H+ + Lipid A Disaccharide + UDP  (cytosol)
   Genes: WP_000139667.1 or BAE67_RS15765
   MetaNetX MNXR55674

30. Tetraacyldisaccharide 4kinase, EC 2.7.1.130
   ATP + Lipid A Disaccharide => ADP + H+ + 2,3,23-Tetrakis(beta-hydroxymyristoyl)-D-glucosaminyl-1,6-beta-D-glucosamine 1,4-bisphosphate  (cytosol)
   Genes: BAE67_RS19810 or WP_000570540.1
   MetaNetX MNXR5010

31. UDP-sugar hydrolase, EC 3.6.1.45
   H2O + UDP-2,3-bis(3-hydroxytetradecanoyl)glucosamine => 2 H+ + 2,3-Bis(3-hydroxytetradecanoyl)-beta-D-glucosaminyl 1-phosphate + UMP  (cytosol)
   Genes: BAE67_RS17590
   MetaNetX MNXR5314